# 2-Oxocarboxylic acid metabolism - Lacticaseibacillus rhamnosus LOCK908
KEGG pathway lrc01210
Organism: Lacticaseibacillus rhamnosus LOCK908 (Prokaryotes > Bacteria > Bacilli > Lacticaseibacillus)
Derived from the reference map by orthology, which does not show that the pathway is active here.
Class: Pathway map

2-Oxocarboxylic acids, also called 2-oxo acids and alpha-keto acids, are the most elementary set of metabolites that includes pyruvate (2-oxopropanoate), 2-oxobutanoate, oxaloacetate (2-oxosuccinate) and 2-oxoglutarate. This diagram illustrates the architecture of chain extension and modification reaction modules for 2-oxocarboxylic acids. The chain extension module RM001 is a tricarboxylic pathway where acetyl-CoA derived carbon is used to extend the chain length by one. The chain modification modules RM002 (including RM032) and RM033, together with a reductive amination step (RC00006 or RC00036), generate basic and branched-chain amino acids, respectively. The modification module RM030 is used in the biosynthesis of glucosinolates, a class of plant secondary metabolites, for conversion to oxime followed by addition of thio-glucose moiety. Furthermore, the chain extension from 2-oxoadipate to 2-oxosuberate is followed by coenzyme B biosynthesis in methonogenic archaea.

Reactions:
- Pyruvate => (S)-2-Acetolactate. (S)-2-Acetolactate + CO2 <=> 2 Pyruvate (R00226, EC 2.2.1.6). Catalysed by acetolactate synthase I/II/III large subunit: LOCK908_1941.
- 3-Methyl-2-oxobutanoic acid <=> L-Valine. L-Valine + 2-Oxoglutarate <=> 3-Methyl-2-oxobutanoic acid + L-Glutamate (R01214, EC 2.6.1.42). Catalysed by branched-chain amino acid aminotransferase: LOCK908_2094.
- 2-Oxobutanoate => (S)-2-Aceto-2-hydroxybutanoate. Pyruvate + 2-Oxobutanoate <=> (S)-2-Aceto-2-hydroxybutanoate + CO2 (R08648, EC 2.2.1.6). Catalysed by acetolactate synthase I/II/III large subunit: LOCK908_1941.
- (S)-3-Methyl-2-oxopentanoic acid <=> L-Isoleucine. L-Isoleucine + 2-Oxoglutarate <=> (S)-3-Methyl-2-oxopentanoic acid + L-Glutamate (R02199, EC 2.6.1.42). Catalysed by branched-chain amino acid aminotransferase: LOCK908_2094.
- L-Aspartate => 4-Phospho-L-aspartate. ATP + L-Aspartate <=> ADP + 4-Phospho-L-aspartate (R00480, EC 2.7.2.4). Catalysed by aspartate kinase: LOCK908_0111, LOCK908_2226.
- 4-Phospho-L-aspartate => L-Aspartate 4-semialdehyde. L-Aspartate 4-semialdehyde + Orthophosphate + NADP+ <=> 4-Phospho-L-aspartate + NADPH + H+ (R02291, EC 1.2.1.11). Catalysed by aspartate-semialdehyde dehydrogenase: LOCK908_0113.
- 2-Oxoglutarate => Succinyl-CoA. 2-Oxoglutarate + CoA + NAD+ <=> Succinyl-CoA + CO2 + NADH + H+ (R08549, EC 1.2.1.105). Catalysed by dihydrolipoyl dehydrogenase: LOCK908_1374.
- 2-Oxoadipate => Glutaryl-CoA. 2-Oxoadipate + CoA + NAD+ <=> Glutaryl-CoA + CO2 + NADH + H+ (R01933, EC 1.2.1.-). Catalysed by dihydrolipoyl dehydrogenase: LOCK908_1374.
- 2-Oxoadipate <=> L-2-Aminoadipate. L-2-Aminoadipate + 2-Oxoglutarate <=> 2-Oxoadipate + L-Glutamate (R01939, EC 2.6.1.39). Catalysed by 2-aminoadipate transaminase: LOCK908_2721.
- Pyruvate => Acetyl-CoA. Pyruvate + CoA + NAD+ <=> Acetyl-CoA + CO2 + NADH + H+ (R00209, EC 1.2.1.104). Catalysed by pyruvate dehydrogenase E1 component subunit alpha: LOCK908_1371; pyruvate dehydrogenase E1 component subunit beta: LOCK908_1372; dihydrolipoyl dehydrogenase: LOCK908_1374; pyruvate dehydrogenase E2 component (dihydrolipoyllysine-residue acetyltransferase): LOCK908_1373.
- (S)-2-Acetolactate => (R)-Acetoin. (S)-2-Acetolactate <=> (R)-Acetoin + CO2 (R02948, EC 4.1.1.5). Catalysed by acetolactate decarboxylase: LOCK908_1939.
- 3-Methyl-2-oxobutanoic acid => 2-Methylpropanoyl-CoA. 3-Methyl-2-oxobutanoic acid + CoA + NAD+ <=> 2-Methylpropanoyl-CoA + CO2 + NADH + H+ (R01210, EC 1.2.1.25). Catalysed by dihydrolipoyl dehydrogenase: LOCK908_1374.
- 2-Oxobutanoate <=> (S)-2-Aminobutanoate. (S)-2-Aminobutanoate + 2-Oxoglutarate <=> 2-Oxobutanoate + L-Glutamate (R10991, EC 2.6.1.42). Catalysed by branched-chain amino acid aminotransferase: LOCK908_2094.
- (S)-3-Methyl-2-oxopentanoic acid => (S)-2-Methylbutanoyl-CoA. (S)-3-Methyl-2-oxopentanoic acid + CoA + NAD+ <=> (S)-2-Methylbutanoyl-CoA + CO2 + NADH + H+ (R03171, EC 1.2.1.25). Catalysed by dihydrolipoyl dehydrogenase: LOCK908_1374.
- 4-Methyl-2-oxopentanoate <=> L-Leucine. L-Leucine + 2-Oxoglutarate <=> 4-Methyl-2-oxopentanoate + L-Glutamate (R01090, EC 2.6.1.42). Catalysed by branched-chain amino acid aminotransferase: LOCK908_2094.
- 4-Methyl-2-oxopentanoate => 3-Methylbutanoyl-CoA. 4-Methyl-2-oxopentanoate + CoA + NAD+ <=> 3-Methylbutanoyl-CoA + CO2 + NADH + H+ (R01651, EC 1.2.1.25). Catalysed by dihydrolipoyl dehydrogenase: LOCK908_1374.
- L-Alanine <=> Pyruvate. L-Alanine + Glyoxylate <=> Pyruvate + Glycine (R00369, EC 2.6.1.-). Catalysed by 2-aminoadipate transaminase: LOCK908_2721.
- Links 2-Oxo-5-methylthiopentanoic acid and Homomethionine. 2-Oxo-5-methylthiopentanoic acid + L-Amino acid <=> Homomethionine + 2-Oxo acid (R08622, EC 2.6.1.-). Catalysed by branched-chain amino acid aminotransferase: LOCK908_2094.
- Links 2-Oxo-6-methylthiohexanoic acid and Dihomomethionine. 2-Oxo-6-methylthiohexanoic acid + L-Amino acid <=> Dihomomethionine + 2-Oxo acid (R08626, EC 2.6.1.-). Catalysed by branched-chain amino acid aminotransferase: LOCK908_2094.

Modules complete in this genome:
- Pyruvate oxidation, pyruvate => acetyl-CoA (M00307)
